A KEGG organism pathway
Organism: Bdellovibrio sp. NC01 (Prokaryotes > Bacteria > Bdellovibrionota > Bdellovibrio)
Genes are placed on KEGG's reference pathway by orthology. The organism may not use every step.

## Reactions
Chloroacetaldehyde => Chloroacetic acid. Chloroacetaldehyde + NAD+ + H2O <=> Chloroacetic acid + NADH + H+ (R05286, EC 1.2.1.3). Catalysed by aldehyde dehydrogenase (NAD+): DOE51_01490, DOE51_11335.
Chloroacetic acid => Glycolate. Chloroacetic acid + H2O <=> Glycolate + Hydrochloric acid (R05287, EC 3.8.1.2). Catalysed by 2-haloacid dehalogenase: DOE51_09670.
trans-3-Chloro-2-propene-1-ol => trans-3-Chloroallyl aldehyde. trans-3-Chloro-2-propene-1-ol + NAD+ <=> trans-3-Chloroallyl aldehyde + NADH + H+ (R05233, EC 1.1.1.1). Catalysed by alcohol dehydrogenase, propanol-preferring: DOE51_10910.
trans-3-Chloroallyl aldehyde => trans-3-Chloroacrylic acid. trans-3-Chloroallyl aldehyde + H2O <=> trans-3-Chloroacrylic acid + 2 H+ (R05237, EC 1.2.1.3). Catalysed by aldehyde dehydrogenase (NAD+): DOE51_01490, DOE51_11335.
cis-3-Chloro-2-propene-1-ol => cis-3-Chloroallyl aldehyde. cis-3-Chloro-2-propene-1-ol + NAD+ <=> cis-3-Chloroallyl aldehyde + NADH + H+ (R05234, EC 1.1.1.1). Catalysed by alcohol dehydrogenase, propanol-preferring: DOE51_10910.
cis-3-Chloroallyl aldehyde => cis-3-Chloroacrylic acid. cis-3-Chloroallyl aldehyde + H2O <=> cis-3-Chloroacrylic acid + 2 H+ (R05238, EC 1.2.1.3). Catalysed by aldehyde dehydrogenase (NAD+): DOE51_01490, DOE51_11335.

This pathway is Chloroalkane and chloroalkene degradation - Bdellovibrio sp. NC01.
KEGG pathway bdc00625
Class: Metabolism > Xenobiotics biodegradation and metabolism
